# Biosynthesis of amino acids - Ehrlichia ruminantium Welgevonden (France)
KEGG pathway erw01230
Organism: Ehrlichia ruminantium Welgevonden (France) (Prokaryotes > Bacteria > Alphaproteobacteria > Ehrlichia)
Derived from the reference map by orthology, which does not show that the pathway is active here.
Class: Pathway map

This map presents a modular architecture of the biosynthesis pathways of twenty amino acids, which may be viewed as consisting of the core part and its extensions. The core part is the KEGG module for conversion of three-carbon compounds from glyceraldehyde-3P to pyruvate, together with the pathways around serine and glycine. This KEGG module is the most conserved one in the KEGG MODULE database and is found in almost all the completely sequenced genomes. The extensions are the pathways containing the reaction modules RM001, RM033, RM032, and RM002 for biosynthesis of branched-chain amino acids (left) and basic amino acids (bottom), and the pathways for biosynthesis of histidine and aromatic amino acids (top right). It is interesting to note that the so-called essential amino acids that cannot be synthesized in human and other organisms generally appear in these extensions. Furthermore, the bottom extension of basic amino acids appears to be most divergent containing multiple pathways for lysine biosynthesis and multiple gene sets for arginine biosynthesis.

Lysine biosynthesis, succinyl-DAP pathway, aspartate => lysine (module M00016, complete in this genome)
Step 1: L-Aspartate => 4-Phospho-L-aspartate. ATP + L-Aspartate <=> ADP + 4-Phospho-L-aspartate (R00480, EC 2.7.2.4). Catalysed by aspartate kinase: lysC (ERWE_CDS_08160).
Step 2: 4-Phospho-L-aspartate => L-Aspartate 4-semialdehyde. L-Aspartate 4-semialdehyde + Orthophosphate + NADP+ <=> 4-Phospho-L-aspartate + NADPH + H+ (R02291, EC 1.2.1.11). Catalysed by aspartate-semialdehyde dehydrogenase: asd (ERWE_CDS_09510).
Step 3: L-Aspartate 4-semialdehyde => (2S,4S)-4-Hydroxy-2,3,4,5-tetrahydrodipicolinate. L-Aspartate 4-semialdehyde + Pyruvate <=> (2S,4S)-4-Hydroxy-2,3,4,5-tetrahydrodipicolinate + H2O (R10147, EC 4.3.3.7). Catalysed by 4-hydroxy-tetrahydrodipicolinate synthase: dapA (ERWE_CDS_02710).
Step 4: (2S,4S)-4-Hydroxy-2,3,4,5-tetrahydrodipicolinate => 2,3,4,5-Tetrahydrodipicolinate. 2,3,4,5-Tetrahydrodipicolinate + NAD+ + H2O <=> (2S,4S)-4-Hydroxy-2,3,4,5-tetrahydrodipicolinate + NADH + H+ (R04198, EC 1.17.1.8). Catalysed by 4-hydroxy-tetrahydrodipicolinate reductase: dapB (ERWE_CDS_06060). Alternatively: 2,3,4,5-Tetrahydrodipicolinate + NADP+ + H2O <=> (2S,4S)-4-Hydroxy-2,3,4,5-tetrahydrodipicolinate + NADPH + H+ (R04199, EC 1.17.1.8). Catalysed by 4-hydroxy-tetrahydrodipicolinate reductase: dapB.
Step 5: 2,3,4,5-Tetrahydrodipicolinate => N-Succinyl-2-L-amino-6-oxoheptanedioate. Succinyl-CoA + 2,3,4,5-Tetrahydrodipicolinate + H2O <=> CoA + N-Succinyl-2-L-amino-6-oxoheptanedioate (R04365, EC 2.3.1.117). Catalysed by 2,3,4,5-tetrahydropyridine-2,6-dicarboxylate N-succinyltransferase: dapD (ERWE_CDS_00280).
Step 6: N-Succinyl-2-L-amino-6-oxoheptanedioate => N-Succinyl-LL-2,6-diaminoheptanedioate. N-Succinyl-LL-2,6-diaminoheptanedioate + 2-Oxoglutarate <=> N-Succinyl-2-L-amino-6-oxoheptanedioate + L-Glutamate (R04475, EC 2.6.1.17). Catalysed by acetylornithine/N-succinyldiaminopimelate aminotransferase: argD (ERWE_CDS_02130).
Step 7: N-Succinyl-LL-2,6-diaminoheptanedioate => LL-2,6-Diaminoheptanedioate. N-Succinyl-LL-2,6-diaminoheptanedioate + H2O <=> Succinate + LL-2,6-Diaminoheptanedioate (R02734, EC 3.5.1.18). Catalysed by succinyl-diaminopimelate desuccinylase: dapE (ERWE_CDS_00910).
Step 8: LL-2,6-Diaminoheptanedioate <=> meso-2,6-Diaminoheptanedioate (R02735, EC 5.1.1.7). Catalysed by diaminopimelate epimerase: dapF (ERWE_CDS_00210).
Step 9: meso-2,6-Diaminoheptanedioate => L-Lysine. meso-2,6-Diaminoheptanedioate <=> L-Lysine + CO2 (R00451, EC 4.1.1.20). Catalysed by diaminopimelate decarboxylase: lysA (ERWE_CDS_05600).

Ornithine biosynthesis, glutamate => ornithine (module M00028, complete in this genome)
Step 1: L-Glutamate => N-Acetyl-L-glutamate. Acetyl-CoA + L-Glutamate <=> CoA + N-Acetyl-L-glutamate (R00259, EC 2.3.1.1). Catalysed by glutamate N-acetyltransferase / amino-acid N-acetyltransferase: argJ (ERWE_CDS_03920).
Step 2: N-Acetyl-L-glutamate => N-Acetyl-L-glutamate 5-phosphate. ATP + N-Acetyl-L-glutamate <=> ADP + N-Acetyl-L-glutamate 5-phosphate (R02649, EC 2.7.2.8). Catalysed by acetylglutamate kinase: argB (ERWE_CDS_04700).
Step 3: N-Acetyl-L-glutamate 5-phosphate => N-Acetyl-L-glutamate 5-semialdehyde. N-Acetyl-L-glutamate 5-semialdehyde + Orthophosphate + NADP+ <=> N-Acetyl-L-glutamate 5-phosphate + NADPH + H+ (R03443, EC 1.2.1.38). Catalysed by N-acetyl-gamma-glutamyl-phosphate reductase: argC (ERWE_CDS_08280).
Step 4: N-Acetyl-L-glutamate 5-semialdehyde => N-Acetylornithine. N-Acetylornithine + 2-Oxoglutarate <=> N-Acetyl-L-glutamate 5-semialdehyde + L-Glutamate (R02283, EC 2.6.1.11). Catalysed by acetylornithine/N-succinyldiaminopimelate aminotransferase: argD.
Step 5: N-Acetylornithine => L-Ornithine. N-Acetylornithine + L-Glutamate <=> L-Ornithine + N-Acetyl-L-glutamate (R02282, EC 2.3.1.35). Catalysed by glutamate N-acetyltransferase / amino-acid N-acetyltransferase: argJ.

Pentose phosphate pathway, non-oxidative phase, fructose-6P => ribose-5P (module M00007, complete in this genome)
Step 1: D-Fructose 6-phosphate + D-Glyceraldehyde 3-phosphate <=> D-Erythrose 4-phosphate + D-Xylulose 5-phosphate (R01067, EC 2.2.1.1). Catalysed by transketolase: tktA (ERWE_CDS_05870).
Step 2: D-Erythrose 4-phosphate + D-Fructose 6-phosphate <=> Sedoheptulose 7-phosphate + D-Glyceraldehyde 3-phosphate. Sedoheptulose 7-phosphate + D-Glyceraldehyde 3-phosphate <=> D-Erythrose 4-phosphate + D-Fructose 6-phosphate (R08575, EC 2.2.1.2). Catalysed by transaldolase: tal (ERWE_CDS_04790).
Step 3: Sedoheptulose 7-phosphate + D-Glyceraldehyde 3-phosphate <=> D-Ribose 5-phosphate + D-Xylulose 5-phosphate (R01641, EC 2.2.1.1). Catalysed by transketolase: tktA.
Step 4: D-Xylulose 5-phosphate <=> D-Ribulose 5-phosphate. D-Ribulose 5-phosphate <=> D-Xylulose 5-phosphate (R01529, EC 5.1.3.1). Catalysed by ribulose-phosphate 3-epimerase: rpe (ERWE_CDS_00470).
Step 5: D-Ribulose 5-phosphate <=> D-Ribose 5-phosphate. D-Ribose 5-phosphate <=> D-Ribulose 5-phosphate (R01056, EC 5.3.1.6). Catalysed by ribose 5-phosphate isomerase B: rpiB (ERWE_CDS_04260).

Citrate cycle, first carbon oxidation, oxaloacetate => 2-oxoglutarate (module M00010, complete in this genome)
Step 1: Oxaloacetate + Acetyl-CoA => Citrate. Citrate + CoA <=> Acetyl-CoA + H2O + Oxaloacetate (R00351, EC 2.3.3.1). Catalysed by citrate synthase: gltA (ERWE_CDS_00690).
Step 2: Citrate => Isocitrate. Citrate <=> cis-Aconitate + H2O (R01325, EC 4.2.1.3). Catalysed by aconitate hydratase: acnA (ERWE_CDS_08380). Then: Isocitrate <=> cis-Aconitate + H2O (R01900, EC 4.2.1.3). Catalysed by aconitate hydratase: acnA. Alternatively: Citrate <=> Isocitrate (R01324, EC 4.2.1.3). Catalysed by aconitate hydratase: acnA.
Step 3: Isocitrate => 2-Oxoglutarate. Isocitrate + NADP+ <=> Oxalosuccinate + NADPH + H+ (R01899, EC 1.1.1.42). Catalysed by isocitrate dehydrogenase: icd (ERWE_CDS_09040). Then: Oxalosuccinate <=> 2-Oxoglutarate + CO2 (R00268, EC 1.1.1.42). Catalysed by isocitrate dehydrogenase: icd. Alternatively: Isocitrate + NADP+ <=> 2-Oxoglutarate + CO2 + NADPH + H+ (R00267, EC 1.1.1.42). Catalysed by isocitrate dehydrogenase: icd.

Arginine biosynthesis, ornithine => arginine (module M00844, complete in this genome)
Step 1: Carbamoyl phosphate + L-Ornithine => L-Citrulline. Carbamoyl phosphate + L-Ornithine <=> Orthophosphate + L-Citrulline (R01398, EC 2.1.3.3). Catalysed by ornithine carbamoyltransferase: argF (ERWE_CDS_00410).
Step 2: L-Citrulline + L-Aspartate => N-(L-Arginino)succinate. ATP + L-Citrulline + L-Aspartate <=> AMP + Diphosphate + N-(L-Arginino)succinate (R01954, EC 6.3.4.5). Catalysed by argininosuccinate synthase: argG (ERWE_CDS_03890).
Step 3: N-(L-Arginino)succinate => L-Arginine + Fumarate. N-(L-Arginino)succinate <=> Fumarate + L-Arginine (R01086, EC 4.3.2.1). Catalysed by argininosuccinate lyase: argH (ERWE_CDS_01820).

Glycolysis, core module involving three-carbon compounds (module M00002, partly present)
Step 1: Glycerone phosphate <=> D-Glyceraldehyde 3-phosphate. D-Glyceraldehyde 3-phosphate <=> Glycerone phosphate (R01015, EC 5.3.1.1). Catalysed by triosephosphate isomerase (TIM): tpiA (ERWE_CDS_04170).
Step 2: D-Glyceraldehyde 3-phosphate <=> 3-Phospho-D-glyceroyl phosphate. D-Glyceraldehyde 3-phosphate + Orthophosphate + NAD+ <=> 3-Phospho-D-glyceroyl phosphate + NADH + H+ (R01061, EC 1.2.1.12). Catalysed by glyceraldehyde 3-phosphate dehydrogenase (phosphorylating): gap (ERWE_CDS_09460).
Step 3: 3-Phospho-D-glyceroyl phosphate <=> 3-Phospho-D-glycerate. ATP + 3-Phospho-D-glycerate <=> ADP + 3-Phospho-D-glyceroyl phosphate (R01512, EC 2.7.2.3). Catalysed by phosphoglycerate kinase: pgk (ERWE_CDS_00230).
Step 4: 3-Phospho-D-glycerate <=> 2-Phospho-D-glycerate. 2-Phospho-D-glycerate <=> 3-Phospho-D-glycerate (R01518, EC 5.4.2.12). Catalysed by 2,3-bisphosphoglycerate-independent phosphoglycerate mutase: gmpI (ERWE_CDS_05400).
Step 5: 2-Phospho-D-glycerate <=> Phosphoenolpyruvate. 2-Phospho-D-glycerate <=> Phosphoenolpyruvate + H2O (R00658, EC 4.2.1.11). Catalysed by enolase 1/2/3: eno (ERWE_CDS_05060).
Step 6: Phosphoenolpyruvate => Pyruvate. Reaction R00200. No gene is listed for this step.

Further reactions
* Shikimate 3-phosphate => 5-O-(1-Carboxyvinyl)-3-phosphoshikimate. Phosphoenolpyruvate + Shikimate 3-phosphate <=> Orthophosphate + 5-O-(1-Carboxyvinyl)-3-phosphoshikimate (R03460, EC 2.5.1.19). Catalysed by 3-phosphoshikimate 1-carboxyvinyltransferase: aroA (ERWE_CDS_01880).
* L-Methionine => S-Adenosyl-L-methionine. Orthophosphate + Diphosphate + S-Adenosyl-L-methionine <=> ATP + L-Methionine + H2O (R00177, EC 2.5.1.6). Catalysed by S-adenosylmethionine synthetase: metK (ERWE_CDS_09520).
* D-Fructose 1,6-bisphosphate <=> D-Glyceraldehyde 3-phosphate. D-Fructose 1,6-bisphosphate <=> Glycerone phosphate + D-Glyceraldehyde 3-phosphate (R01068, EC 4.1.2.13). Catalysed by fructose-bisphosphate aldolase, class I: fbaB (ERWE_CDS_00590).
* (S)-1-Pyrroline-5-carboxylate => L-Proline. L-Proline + NADP+ <=> (S)-1-Pyrroline-5-carboxylate + NADPH + H+ (R01251, EC 1.5.1.2). Catalysed by pyrroline-5-carboxylate reductase: proC (ERWE_CDS_09480).
* Phenylpyruvate => L-Phenylalanine. L-Phenylalanine + 2-Oxoglutarate <=> Phenylpyruvate + L-Glutamate (R00694, EC 2.6.1.1). Catalysed by aspartate aminotransferase: aatA (ERWE_CDS_03560).
* 3-(4-Hydroxyphenyl)pyruvate => L-Tyrosine. L-Tyrosine + 2-Oxoglutarate <=> 3-(4-Hydroxyphenyl)pyruvate + L-Glutamate (R00734, EC 2.6.1.1). Catalysed by aspartate aminotransferase: aatA.
* D-Ribose 5-phosphate => 5-Phospho-alpha-D-ribose 1-diphosphate. ATP + D-Ribose 5-phosphate <=> AMP + 5-Phospho-alpha-D-ribose 1-diphosphate (R01049, EC 2.7.6.1). Catalysed by ribose-phosphate pyrophosphokinase: prs (ERWE_CDS_08360).
* L-Aspartate <=> Oxaloacetate. L-Aspartate + 2-Oxoglutarate <=> Oxaloacetate + L-Glutamate (R00355, EC 2.6.1.1). Catalysed by aspartate aminotransferase: aatA.
* L-Glutamate => L-Glutamine. ATP + L-Glutamate + Ammonia <=> ADP + Orthophosphate + L-Glutamine (R00253, EC 6.3.1.2). Catalysed by glutamine synthetase: glnA (ERWE_CDS_00520), ERWE_CDS_01440.
* Glycine <=> L-Serine. 5,10-Methylenetetrahydrofolate + Glycine + H2O <=> Tetrahydrofolate + L-Serine (R00945, EC 2.1.2.1). Catalysed by glycine hydroxymethyltransferase: glyA (ERWE_CDS_07190).
* (S)-1-Pyrroline-5-carboxylate => L-Proline. L-Proline + NAD+ <=> (S)-1-Pyrroline-5-carboxylate + NADH + H+ (R01248, EC 1.5.1.2). Catalysed by pyrroline-5-carboxylate reductase: proC.

Modules complete in this genome
* Ornithine biosynthesis, glutamate => ornithine (M00028)
* Citrate cycle, first carbon oxidation, oxaloacetate => 2-oxoglutarate (M00010)
* PRPP biosynthesis, ribose-5P => PRPP (M00005)
* Pentose phosphate pathway, non-oxidative phase, fructose-6P => ribose-5P (M00007)
* Lysine biosynthesis, succinyl-DAP pathway, aspartate => lysine (M00016)
* Arginine biosynthesis, ornithine => arginine (M00844)
